# Fatty acid metabolism - Cheilinus undulatus (humphead wrasse) (part 1 of 2)
KEGG pathway cud01212
Organism: Cheilinus undulatus (humphead wrasse) (Eukaryotes > Animals > Fishes > other Teleostei)
Genes are placed on KEGG's reference pathway by orthology. The organism may not use every step.
Class: Pathway map

Fatty acid biosynthesis, elongation (module M00083, complete in this genome):
Step 1: Acetyl-[acyl-carrier protein] + Malonyl-[acyl-carrier protein] => Acetoacetyl-[acp]. Acetyl-[acyl-carrier protein] + Malonyl-[acyl-carrier protein] <=> Acetoacetyl-[acp] + CO2 + Acyl-carrier protein (R04355, EC 2.3.1.179, 2.3.1.85). Catalysed by fatty acid synthase, animal type: fasn (121528907); 3-oxoacyl-[acyl-carrier-protein] synthase II: oxsm (121523261).
Step 2: Acetoacetyl-[acp] => (3R)-3-Hydroxybutanoyl-[acyl-carrier protein]. (3R)-3-Hydroxybutanoyl-[acyl-carrier protein] + NADP+ <=> Acetoacetyl-[acp] + NADPH + H+ (R04533, EC 2.3.1.85, 1.1.1.-). Catalysed by fatty acid synthase, animal type: fasn; carbonyl reductase 4 / 3-oxoacyl-[acyl-carrier protein] reductase beta subunit: cbr4 (121512548).
Step 3: (3R)-3-Hydroxybutanoyl-[acyl-carrier protein] => But-2-enoyl-[acyl-carrier protein]. (3R)-3-Hydroxybutanoyl-[acyl-carrier protein] <=> But-2-enoyl-[acyl-carrier protein] + H2O (R04428, EC 2.3.1.85, 4.2.1.-). Catalysed by fatty acid synthase, animal type: fasn; 3-hydroxyacyl-thioester dehydratase, animal type: rpp14 (121503463).
Step 4: But-2-enoyl-[acyl-carrier protein] => Butyryl-[acp]. Butyryl-[acp] + NADP+ <=> But-2-enoyl-[acyl-carrier protein] + NADPH + H+ (R04430, EC 2.3.1.85, 1.3.1.-). Catalysed by fatty acid synthase, animal type: fasn; mitochondrial enoyl-[acyl-carrier protein] reductase / trans-2-enoyl-CoA reductase: mecr (121514009).
Step 5: Butyryl-[acp] + Malonyl-[acyl-carrier protein] => 3-Oxohexanoyl-[acp]. Butyryl-[acp] + Malonyl-[acyl-carrier protein] <=> 3-Oxohexanoyl-[acp] + CO2 + Acyl-carrier protein (R04952, EC 2.3.1.179, 2.3.1.85). Catalysed by fatty acid synthase, animal type: fasn; 3-oxoacyl-[acyl-carrier-protein] synthase II: oxsm.
Step 6: 3-Oxohexanoyl-[acp] => (3R)-3-Hydroxyhexanoyl-[acyl-carrier protein]. (3R)-3-Hydroxyhexanoyl-[acyl-carrier protein] + NADP+ <=> 3-Oxohexanoyl-[acp] + NADPH + H+ (R04953, EC 2.3.1.85, 1.1.1.-). Catalysed by fatty acid synthase, animal type: fasn; carbonyl reductase 4 / 3-oxoacyl-[acyl-carrier protein] reductase beta subunit: cbr4.
Step 7: (3R)-3-Hydroxyhexanoyl-[acyl-carrier protein] => trans-Hex-2-enoyl-[acp]. (3R)-3-Hydroxyhexanoyl-[acyl-carrier protein] <=> trans-Hex-2-enoyl-[acp] + H2O (R04954, EC 2.3.1.85, 4.2.1.-). Catalysed by fatty acid synthase, animal type: fasn; 3-hydroxyacyl-thioester dehydratase, animal type: rpp14.
Step 8: trans-Hex-2-enoyl-[acp] => Hexanoyl-[acp]. Hexanoyl-[acp] + NADP+ <=> trans-Hex-2-enoyl-[acp] + NADPH + H+ (R04956, EC 2.3.1.85, 1.3.1.-). Catalysed by fatty acid synthase, animal type: fasn; mitochondrial enoyl-[acyl-carrier protein] reductase / trans-2-enoyl-CoA reductase: mecr.
Step 9: Hexanoyl-[acp] + Malonyl-[acyl-carrier protein] => 3-Oxooctanoyl-[acp]. Hexanoyl-[acp] + Malonyl-[acyl-carrier protein] <=> 3-Oxooctanoyl-[acp] + CO2 + Acyl-carrier protein (R04957, EC 2.3.1.179, 2.3.1.85). Catalysed by fatty acid synthase, animal type: fasn; 3-oxoacyl-[acyl-carrier-protein] synthase II: oxsm.
Step 10: 3-Oxooctanoyl-[acp] => (3R)-3-Hydroxyoctanoyl-[acyl-carrier protein]. (3R)-3-Hydroxyoctanoyl-[acyl-carrier protein] + NADP+ <=> 3-Oxooctanoyl-[acp] + NADPH + H+ (R04536, EC 2.3.1.85, 1.1.1.-). Catalysed by fatty acid synthase, animal type: fasn; carbonyl reductase 4 / 3-oxoacyl-[acyl-carrier protein] reductase beta subunit: cbr4.
Step 11: (3R)-3-Hydroxyoctanoyl-[acyl-carrier protein] => trans-Oct-2-enoyl-[acp]. (3R)-3-Hydroxyoctanoyl-[acyl-carrier protein] <=> trans-Oct-2-enoyl-[acp] + H2O (R04537, EC 2.3.1.85, 4.2.1.-). Catalysed by fatty acid synthase, animal type: fasn; 3-hydroxyacyl-thioester dehydratase, animal type: rpp14.
Step 12: trans-Oct-2-enoyl-[acp] => Octanoyl-[acp]. Octanoyl-[acp] + NADP+ <=> trans-Oct-2-enoyl-[acp] + NADPH + H+ (R04959, EC 2.3.1.85, 1.3.1.-). Catalysed by fatty acid synthase, animal type: fasn; mitochondrial enoyl-[acyl-carrier protein] reductase / trans-2-enoyl-CoA reductase: mecr.
Step 13: Octanoyl-[acp] + Malonyl-[acyl-carrier protein] => 3-Oxodecanoyl-[acp]. Octanoyl-[acp] + Malonyl-[acyl-carrier protein] <=> 3-Oxodecanoyl-[acp] + CO2 + Acyl-carrier protein (R04960, EC 2.3.1.179, 2.3.1.85). Catalysed by fatty acid synthase, animal type: fasn; 3-oxoacyl-[acyl-carrier-protein] synthase II: oxsm.
Step 14: 3-Oxodecanoyl-[acp] => (3R)-3-Hydroxydecanoyl-[acyl-carrier protein]. (3R)-3-Hydroxydecanoyl-[acyl-carrier protein] + NADP+ <=> 3-Oxodecanoyl-[acp] + NADPH (R04534, EC 2.3.1.85, 1.1.1.-). Catalysed by fatty acid synthase, animal type: fasn; carbonyl reductase 4 / 3-oxoacyl-[acyl-carrier protein] reductase beta subunit: cbr4.
Step 15: (3R)-3-Hydroxydecanoyl-[acyl-carrier protein] => trans-Dec-2-enoyl-[acp]. (3R)-3-Hydroxydecanoyl-[acyl-carrier protein] <=> trans-Dec-2-enoyl-[acp] + H2O (R04535, EC 2.3.1.85, 4.2.1.-). Catalysed by fatty acid synthase, animal type: fasn; 3-hydroxyacyl-thioester dehydratase, animal type: rpp14.
Step 16: trans-Dec-2-enoyl-[acp] => Decanoyl-[acp]. Decanoyl-[acp] + NADP+ <=> trans-Dec-2-enoyl-[acp] + NADPH + H+ (R04962, EC 2.3.1.85, 1.3.1.-). Catalysed by fatty acid synthase, animal type: fasn; mitochondrial enoyl-[acyl-carrier protein] reductase / trans-2-enoyl-CoA reductase: mecr.
Step 17: Decanoyl-[acp] + Malonyl-[acyl-carrier protein] => 3-Oxododecanoyl-[acp]. Decanoyl-[acp] + Malonyl-[acyl-carrier protein] <=> 3-Oxododecanoyl-[acp] + CO2 + Acyl-carrier protein (R04963, EC 2.3.1.179, 2.3.1.85). Catalysed by fatty acid synthase, animal type: fasn; 3-oxoacyl-[acyl-carrier-protein] synthase II: oxsm.
Step 18: 3-Oxododecanoyl-[acp] => (3R)-3-Hydroxydodecanoyl-[acyl-carrier protein]. (3R)-3-Hydroxydodecanoyl-[acyl-carrier protein] + NADP+ <=> 3-Oxododecanoyl-[acp] + NADPH + H+ (R04964, EC 2.3.1.85, 1.1.1.-). Catalysed by fatty acid synthase, animal type: fasn; carbonyl reductase 4 / 3-oxoacyl-[acyl-carrier protein] reductase beta subunit: cbr4.
Step 19: (3R)-3-Hydroxydodecanoyl-[acyl-carrier protein] => trans-Dodec-2-enoyl-[acp]. (3R)-3-Hydroxydodecanoyl-[acyl-carrier protein] <=> trans-Dodec-2-enoyl-[acp] + H2O (R04965, EC 2.3.1.85, 4.2.1.-). Catalysed by fatty acid synthase, animal type: fasn; 3-hydroxyacyl-thioester dehydratase, animal type: rpp14.
Step 20: trans-Dodec-2-enoyl-[acp] => Dodecanoyl-[acyl-carrier protein]. Dodecanoyl-[acyl-carrier protein] + NADP+ <=> trans-Dodec-2-enoyl-[acp] + NADPH + H+ (R04725, EC 2.3.1.85, 1.3.1.-). Catalysed by fatty acid synthase, animal type: fasn; mitochondrial enoyl-[acyl-carrier protein] reductase / trans-2-enoyl-CoA reductase: mecr.
Step 21: Dodecanoyl-[acyl-carrier protein] + Malonyl-[acyl-carrier protein] => 3-Oxotetradecanoyl-[acp]. Dodecanoyl-[acyl-carrier protein] + Malonyl-[acyl-carrier protein] <=> 3-Oxotetradecanoyl-[acp] + CO2 + Acyl-carrier protein (R04726, EC 2.3.1.179, 2.3.1.85). Catalysed by fatty acid synthase, animal type: fasn; 3-oxoacyl-[acyl-carrier-protein] synthase II: oxsm.
Step 22: 3-Oxotetradecanoyl-[acp] => (3R)-3-Hydroxytetradecanoyl-[acyl-carrier protein]. (3R)-3-Hydroxytetradecanoyl-[acyl-carrier protein] + NADP+ <=> 3-Oxotetradecanoyl-[acp] + NADPH + H+ (R04566, EC 2.3.1.85, 1.1.1.-). Catalysed by fatty acid synthase, animal type: fasn; carbonyl reductase 4 / 3-oxoacyl-[acyl-carrier protein] reductase beta subunit: cbr4.
Step 23: (3R)-3-Hydroxytetradecanoyl-[acyl-carrier protein] => trans-Tetradec-2-enoyl-[acp]. (3R)-3-Hydroxytetradecanoyl-[acyl-carrier protein] <=> trans-Tetradec-2-enoyl-[acp] + H2O (R04568, EC 2.3.1.85, 4.2.1.-). Catalysed by fatty acid synthase, animal type: fasn; 3-hydroxyacyl-thioester dehydratase, animal type: rpp14.
Step 24: trans-Tetradec-2-enoyl-[acp] => Tetradecanoyl-[acp]. Tetradecanoyl-[acp] + NADP+ <=> trans-Tetradec-2-enoyl-[acp] + NADPH + H+ (R04967, EC 2.3.1.85, 1.3.1.-). Catalysed by fatty acid synthase, animal type: fasn; mitochondrial enoyl-[acyl-carrier protein] reductase / trans-2-enoyl-CoA reductase: mecr.
Step 25: Tetradecanoyl-[acp] + Malonyl-[acyl-carrier protein] => 3-Oxohexadecanoyl-[acp]. Tetradecanoyl-[acp] + Malonyl-[acyl-carrier protein] <=> 3-Oxohexadecanoyl-[acp] + CO2 + Acyl-carrier protein (R04968, EC 2.3.1.179, 2.3.1.85). Catalysed by fatty acid synthase, animal type: fasn; 3-oxoacyl-[acyl-carrier-protein] synthase II: oxsm.
Step 26: 3-Oxohexadecanoyl-[acp] => (3R)-3-Hydroxypalmitoyl-[acyl-carrier protein]. (3R)-3-Hydroxypalmitoyl-[acyl-carrier protein] + NADP+ <=> 3-Oxohexadecanoyl-[acp] + NADPH + H+ (R04543, EC 2.3.1.85, 1.1.1.-). Catalysed by fatty acid synthase, animal type: fasn; carbonyl reductase 4 / 3-oxoacyl-[acyl-carrier protein] reductase beta subunit: cbr4.
Step 27: (3R)-3-Hydroxypalmitoyl-[acyl-carrier protein] => trans-Hexadec-2-enoyl-[acp]. (3R)-3-Hydroxypalmitoyl-[acyl-carrier protein] <=> trans-Hexadec-2-enoyl-[acp] + H2O (R04544, EC 2.3.1.85, 4.2.1.-). Catalysed by fatty acid synthase, animal type: fasn; 3-hydroxyacyl-thioester dehydratase, animal type: rpp14.
Step 28: trans-Hexadec-2-enoyl-[acp] => Hexadecanoyl-[acp]. Hexadecanoyl-[acp] + NADP+ <=> trans-Hexadec-2-enoyl-[acp] + NADPH + H+ (R04970, EC 2.3.1.85, 1.3.1.-). Catalysed by fatty acid synthase, animal type: fasn; mitochondrial enoyl-[acyl-carrier protein] reductase / trans-2-enoyl-CoA reductase: mecr.

beta-Oxidation (module M00087, complete in this genome):
Step 1: Palmitoyl-CoA => trans-Hexadec-2-enoyl-CoA. Palmitoyl-CoA + FAD <=> trans-Hexadec-2-enoyl-CoA + FADH2 (R01279, EC 1.3.3.6, 1.3.8.7, 1.3.8.8, 1.3.8.9). Catalysed by acyl-CoA oxidase: acox3 (121506640), acox1 (121508087); acyl-CoA dehydrogenase: acadm (121519768); long-chain-acyl-CoA dehydrogenase: acadl (121506096); very long chain acyl-CoA dehydrogenase: acadvl (121504728).
Step 2: trans-Hexadec-2-enoyl-CoA <=> (S)-3-Hydroxyhexadecanoyl-CoA. (S)-3-Hydroxyhexadecanoyl-CoA <=> trans-Hexadec-2-enoyl-CoA + H2O (R04738, EC 4.2.1.17). Catalysed by enoyl-CoA hydratase: echs1 (121511393); enoyl-CoA hydratase / 3-hydroxyacyl-CoA dehydrogenase / 3,2-trans-enoyl-CoA isomerase: ehhadh (121522181); enoyl-CoA hydratase / long-chain 3-hydroxyacyl-CoA dehydrogenase: hadhaa (121521089), hadhab (121526460).
Step 3: (S)-3-Hydroxyhexadecanoyl-CoA <=> 3-Oxopalmitoyl-CoA. (S)-3-Hydroxyhexadecanoyl-CoA + NAD+ <=> 3-Oxopalmitoyl-CoA + NADH + H+ (R04737, EC 1.1.1.211, 1.1.1.35). Catalysed by 3-hydroxyacyl-CoA dehydrogenase: hadh (121507842); enoyl-CoA hydratase / 3-hydroxyacyl-CoA dehydrogenase / 3,2-trans-enoyl-CoA isomerase: ehhadh; enoyl-CoA hydratase / long-chain 3-hydroxyacyl-CoA dehydrogenase: hadhaa, hadhab.
Step 4: 3-Oxopalmitoyl-CoA <=> Tetradecanoyl-CoA + Acetyl-CoA. Tetradecanoyl-CoA + Acetyl-CoA <=> CoA + 3-Oxopalmitoyl-CoA (R03991, EC 2.3.1.16). Catalysed by acetyl-CoA acyltransferase 2: acaa2 (121510452); acetyl-CoA acyltransferase: hadhb (121521091).
Step 5: Tetradecanoyl-CoA => trans-Tetradec-2-enoyl-CoA. Tetradecanoyl-CoA + FAD <=> trans-Tetradec-2-enoyl-CoA + FADH2 (R03990, EC 1.3.3.6, 1.3.8.7, 1.3.8.8, 1.3.8.9). Catalysed by acyl-CoA oxidase: acox3, acox1; acyl-CoA dehydrogenase: acadm; long-chain-acyl-CoA dehydrogenase: acadl; very long chain acyl-CoA dehydrogenase: acadvl.
Step 6: trans-Tetradec-2-enoyl-CoA <=> (S)-3-Hydroxytetradecanoyl-CoA. (S)-3-Hydroxytetradecanoyl-CoA <=> trans-Tetradec-2-enoyl-CoA + H2O (R04740, EC 4.2.1.17). Catalysed by enoyl-CoA hydratase: echs1; enoyl-CoA hydratase / 3-hydroxyacyl-CoA dehydrogenase / 3,2-trans-enoyl-CoA isomerase: ehhadh; enoyl-CoA hydratase / long-chain 3-hydroxyacyl-CoA dehydrogenase: hadhaa, hadhab.
Step 7: (S)-3-Hydroxytetradecanoyl-CoA <=> 3-Oxotetradecanoyl-CoA. (S)-3-Hydroxytetradecanoyl-CoA + NAD+ <=> 3-Oxotetradecanoyl-CoA + NADH (R04739, EC 1.1.1.211, 1.1.1.35). Catalysed by 3-hydroxyacyl-CoA dehydrogenase: hadh; enoyl-CoA hydratase / 3-hydroxyacyl-CoA dehydrogenase / 3,2-trans-enoyl-CoA isomerase: ehhadh; enoyl-CoA hydratase / long-chain 3-hydroxyacyl-CoA dehydrogenase: hadhaa, hadhab.
Step 8: 3-Oxotetradecanoyl-CoA <=> Lauroyl-CoA + Acetyl-CoA. Lauroyl-CoA + Acetyl-CoA <=> CoA + 3-Oxotetradecanoyl-CoA (R03858, EC 2.3.1.16). Catalysed by acetyl-CoA acyltransferase 2: acaa2; acetyl-CoA acyltransferase: hadhb.
Step 9: Lauroyl-CoA => 2-trans-Dodecenoyl-CoA. Lauroyl-CoA + FAD <=> 2-trans-Dodecenoyl-CoA + FADH2 (R03857, EC 1.3.3.6, 1.3.8.7, 1.3.8.8). Catalysed by acyl-CoA oxidase: acox3, acox1; acyl-CoA dehydrogenase: acadm; long-chain-acyl-CoA dehydrogenase: acadl.
Step 10: 2-trans-Dodecenoyl-CoA <=> (S)-3-Hydroxydodecanoyl-CoA. (S)-3-Hydroxydodecanoyl-CoA <=> 2-trans-Dodecenoyl-CoA + H2O (R04170, EC 4.2.1.17). Catalysed by enoyl-CoA hydratase: echs1; enoyl-CoA hydratase / 3-hydroxyacyl-CoA dehydrogenase / 3,2-trans-enoyl-CoA isomerase: ehhadh; enoyl-CoA hydratase / long-chain 3-hydroxyacyl-CoA dehydrogenase: hadhaa, hadhab.
Step 11: (S)-3-Hydroxydodecanoyl-CoA <=> 3-Oxododecanoyl-CoA. (S)-3-Hydroxydodecanoyl-CoA + NAD+ <=> 3-Oxododecanoyl-CoA + NADH + H+ (R04741, EC 1.1.1.211, 1.1.1.35). Catalysed by 3-hydroxyacyl-CoA dehydrogenase: hadh; enoyl-CoA hydratase / 3-hydroxyacyl-CoA dehydrogenase / 3,2-trans-enoyl-CoA isomerase: ehhadh; enoyl-CoA hydratase / long-chain 3-hydroxyacyl-CoA dehydrogenase: hadhaa, hadhab.
Step 12: 3-Oxododecanoyl-CoA <=> Decanoyl-CoA + Acetyl-CoA. Decanoyl-CoA + Acetyl-CoA <=> CoA + 3-Oxododecanoyl-CoA (R04742, EC 2.3.1.16). Catalysed by acetyl-CoA acyltransferase 2: acaa2; acetyl-CoA acyltransferase: hadhb.
Step 13: Decanoyl-CoA => trans-Dec-2-enoyl-CoA. Decanoyl-CoA + FAD <=> trans-Dec-2-enoyl-CoA + FADH2 (R04754, EC 1.3.3.6, 1.3.8.7, 1.3.8.8). Catalysed by acyl-CoA oxidase: acox3, acox1; acyl-CoA dehydrogenase: acadm; long-chain-acyl-CoA dehydrogenase: acadl.
Step 14: trans-Dec-2-enoyl-CoA <=> (S)-Hydroxydecanoyl-CoA. (S)-Hydroxydecanoyl-CoA <=> trans-Dec-2-enoyl-CoA + H2O (R04744, EC 4.2.1.17). Catalysed by enoyl-CoA hydratase: echs1; enoyl-CoA hydratase / 3-hydroxyacyl-CoA dehydrogenase / 3,2-trans-enoyl-CoA isomerase: ehhadh; enoyl-CoA hydratase / long-chain 3-hydroxyacyl-CoA dehydrogenase: hadhaa, hadhab.
Step 15: (S)-Hydroxydecanoyl-CoA <=> 3-Oxodecanoyl-CoA. (S)-Hydroxydecanoyl-CoA + NAD+ <=> 3-Oxodecanoyl-CoA + NADH + H+ (R04743, EC 1.1.1.211, 1.1.1.35). Catalysed by 3-hydroxyacyl-CoA dehydrogenase: hadh; enoyl-CoA hydratase / 3-hydroxyacyl-CoA dehydrogenase / 3,2-trans-enoyl-CoA isomerase: ehhadh; enoyl-CoA hydratase / long-chain 3-hydroxyacyl-CoA dehydrogenase: hadhaa, hadhab.
Step 16: 3-Oxodecanoyl-CoA <=> Octanoyl-CoA + Acetyl-CoA. Octanoyl-CoA + Acetyl-CoA <=> CoA + 3-Oxodecanoyl-CoA (R03778, EC 2.3.1.16). Catalysed by acetyl-CoA acyltransferase 2: acaa2; acetyl-CoA acyltransferase: hadhb.
Step 17: Octanoyl-CoA => trans-Oct-2-enoyl-CoA. Octanoyl-CoA + FAD <=> trans-Oct-2-enoyl-CoA + FADH2 (R03777, EC 1.3.3.6, 1.3.8.7, 1.3.8.8). Catalysed by acyl-CoA oxidase: acox3, acox1; acyl-CoA dehydrogenase: acadm; long-chain-acyl-CoA dehydrogenase: acadl.
Step 18: trans-Oct-2-enoyl-CoA <=> (S)-3-Hydroxyoctanoyl-CoA. (S)-3-Hydroxyoctanoyl-CoA <=> trans-Oct-2-enoyl-CoA + H2O (R04746, EC 4.2.1.17). Catalysed by enoyl-CoA hydratase: echs1; enoyl-CoA hydratase / 3-hydroxyacyl-CoA dehydrogenase / 3,2-trans-enoyl-CoA isomerase: ehhadh; enoyl-CoA hydratase / long-chain 3-hydroxyacyl-CoA dehydrogenase: hadhaa, hadhab.
Step 19: (S)-3-Hydroxyoctanoyl-CoA <=> 3-Oxooctanoyl-CoA. (S)-3-Hydroxyoctanoyl-CoA + NAD+ <=> 3-Oxooctanoyl-CoA + NADH + H+ (R04745, EC 1.1.1.211, 1.1.1.35). Catalysed by 3-hydroxyacyl-CoA dehydrogenase: hadh; enoyl-CoA hydratase / 3-hydroxyacyl-CoA dehydrogenase / 3,2-trans-enoyl-CoA isomerase: ehhadh; enoyl-CoA hydratase / long-chain 3-hydroxyacyl-CoA dehydrogenase: hadhaa, hadhab.
Step 20: 3-Oxooctanoyl-CoA <=> Hexanoyl-CoA + Acetyl-CoA. Hexanoyl-CoA + Acetyl-CoA <=> CoA + 3-Oxooctanoyl-CoA (R04747, EC 2.3.1.16). Catalysed by acetyl-CoA acyltransferase 2: acaa2; acetyl-CoA acyltransferase: hadhb.
Step 21: Hexanoyl-CoA => trans-Hex-2-enoyl-CoA. Hexanoyl-CoA + FAD <=> trans-Hex-2-enoyl-CoA + FADH2 (R04751, EC 1.3.3.6, 1.3.8.1, 1.3.8.5, 1.3.8.7, 1.3.8.8). Catalysed by acyl-CoA oxidase: acox3, acox1; butyryl-CoA dehydrogenase: acads (121524672); acyl-CoA dehydrogenase: acadm; long-chain-acyl-CoA dehydrogenase: acadl; short-chain 2-methylacyl-CoA dehydrogenase: acadsb (121528185).
Step 22: trans-Hex-2-enoyl-CoA <=> (S)-Hydroxyhexanoyl-CoA. (S)-Hydroxyhexanoyl-CoA <=> trans-Hex-2-enoyl-CoA + H2O (R04749, EC 4.2.1.17). Catalysed by enoyl-CoA hydratase: echs1; enoyl-CoA hydratase / 3-hydroxyacyl-CoA dehydrogenase / 3,2-trans-enoyl-CoA isomerase: ehhadh; enoyl-CoA hydratase / long-chain 3-hydroxyacyl-CoA dehydrogenase: hadhaa, hadhab.
Step 23: (S)-Hydroxyhexanoyl-CoA <=> 3-Oxohexanoyl-CoA. (S)-Hydroxyhexanoyl-CoA + NAD+ <=> 3-Oxohexanoyl-CoA + NADH + H+ (R04748, EC 1.1.1.211, 1.1.1.35). Catalysed by 3-hydroxyacyl-CoA dehydrogenase: hadh; enoyl-CoA hydratase / 3-hydroxyacyl-CoA dehydrogenase / 3,2-trans-enoyl-CoA isomerase: ehhadh; enoyl-CoA hydratase / long-chain 3-hydroxyacyl-CoA dehydrogenase: hadhaa, hadhab.
